One subsystem of blankName (saracardoso/Metabolic_Models), a genome-scale metabolic model of Homo sapiens: 20 reactions and 20 genes.

- ATP + tRNA(tyr) + tyrosine => AMP + L-tyrosyl-tRNA(tyr) + PPi in the cytosol. MAR05130 (EC 6.1.1.1), encoded by YARS1.
- alanine + ATP + tRNA(ala) => AMP + L-alanyl-tRNA(ala) + PPi in the cytosol. MAR05131 (EC 6.1.1.7), encoded by AARS1.
- arginine + ATP + tRNA(arg) => AMP + L-arginyl-tRNA(arg) + PPi in the cytosol. MAR05132 (EC 6.1.1.19), encoded by RARS1.
- asparagine + ATP + tRNA(asn) => AMP + L-asparaginyl-tRNA(asn) + PPi in the cytosol. MAR05133 (EC 6.1.1.22), encoded by NARS1.
- aspartate + ATP + tRNA(asp) => AMP + L-aspartyl-tRNA(asp) + PPi in the cytosol. MAR05134 (EC 6.1.1.12), encoded by DARS1.
- ATP + cysteine + tRNA(cys) => AMP + L-cysteinyl-tRNA(cys) + PPi in the cytosol. MAR05135 (EC 6.1.1.16), encoded by CARS1.
- ATP + glutamine + tRNA(gln) => AMP + L-glutaminyl-tRNA(gln) + PPi in the cytosol. MAR05136 (EC 6.1.1.18), encoded by QARS1.
- ATP + glutamate + tRNA(glu) => AMP + L-glutamyl-tRNA(glu) + PPi in the cytosol. MAR05137 (EC 6.1.1.17), encoded by EPRS1.
- ATP + glycine + tRNA(gly) => AMP + glycyl-tRNA(gly) + PPi in the cytosol. MAR05138 (EC 6.1.1.14), encoded by GARS1.
- ATP + histidine + tRNA(his) => AMP + L-histidyl-tRNA(his) + PPi in the cytosol. MAR05139 (EC 6.1.1.21), encoded by HARS1.
- ATP + isoleucine + tRNA(ile) => AMP + L-isoleucyl-tRNA(ile) + PPi in the cytosol. MAR05140 (EC 6.1.1.5), encoded by IARS1.
- ATP + leucine + tRNA(leu) => AMP + L-leucyl-tRNA(leu) + PPi in the cytosol. MAR05141 (EC 6.1.1.4), encoded by LARS1.
- ATP + lysine + tRNA(lys) => AMP + L-lysyl-tRNA(lys) + PPi in the cytosol. MAR05142 (EC 6.1.1.6), encoded by KARS1.
- ATP + methionine + tRNA(met) => AMP + L-methionyl-tRNA(met) + PPi in the cytosol. MAR05143 (EC 6.1.1.10), encoded by MARS1.
- ATP + phenylalanine + tRNA(phe) => AMP + L-phenylalanyl-tRNA(phe) + PPi in the cytosol. MAR05145 (EC 6.1.1.20), encoded by FARSB and FARSA.
- ATP + proline + tRNA(pro) => AMP + L-prolyl-tRNA(pro) + PPi in the cytosol. MAR05146 (EC 6.1.1.15), encoded by EPRS1.
- ATP + serine + tRNA(ser) => AMP + L-seryl-tRNA(ser) + PPi in the cytosol. MAR05147 (EC 6.1.1.11), encoded by SARS1.
- ATP + threonine + tRNA(thr) => AMP + L-threonyl-tRNA(thr) + PPi in the cytosol. MAR05148 (EC 6.1.1.3), encoded by TARS1.
- ATP + tRNA(trp) + tryptophan => AMP + L-tryptophanyl-tRNA(trp) + PPi in the cytosol. MAR05149 (EC 6.1.1.2), encoded by WARS1.
- ATP + tRNA(val) + valine => AMP + L-valyl-tRNA(val) + PPi in the cytosol. MAR05150 (EC 6.1.1.9), encoded by VARS1.

Genes: YARS1, AARS1, RARS1, NARS1, DARS1, CARS1, QARS1, EPRS1, GARS1, HARS1, IARS1, LARS1, KARS1, MARS1, FARSB, FARSA, SARS1, TARS1, WARS1, VARS1

Subsystem: Aminoacyl-tRNA biosynthesis